Lactobacillus jensenii IM59 (Tjmoutinho/Lactobacillus): genome-scale metabolic model of Lactobacillus jensenii IM59
File 1434655.3.xml in the GitHub repository Tjmoutinho/Lactobacillus.

The model has 832 reactions, 899 metabolites and 368 genes. Metabolites by compartment: cytosol 811, extracellular 88.
The model file names no subsystems; reactions are grouped by the subsystem or pathway that their identifiers have in BiGG, VMH, KEGG or MetaCyc, so a group may be only a fragment of its pathway.

Subsystems (reactions, genes):
- Reactions with no subsystem: 237, 165
- Transport: 90, 50
- Exchange and demand reactions: 89, 0
- Purine metabolism: 37, 27
- Pyrimidine metabolism: 36, 25
- Glycolysis / Gluconeogenesis: 17, 18
- Porphyrin and chlorophyll metabolism: 16, 3
- Galactose metabolism: 15, 16
- Fatty acid elongation: 13, 2
- Pentose phosphate pathway: 13, 12
- Amino sugar and nucleotide sugar metabolism: 12, 10
- Pantothenate and CoA biosynthesis: 9, 4
- Terpenoid backbone biosynthesis: 9, 8
- Starch and sucrose metabolism: 8, 7
- Riboflavin metabolism: 8, 6
- Arginine and proline metabolism: 8, 6
- Glycerophospholipid metabolism: 8, 6
- Pyruvate metabolism: 8, 8
- One carbon pool by folate: 8, 5
- Peptidoglycan biosynthesis: 7, 5
- Alanine, aspartate and glutamate metabolism: 7, 6
- Glycine, serine and threonine metabolism: 7, 10
- Fructose and mannose metabolism: 7, 7
- Pentose and glucuronate interconversions: 7, 7
- Ubiquinone and other terpenoid-quinone biosynthesis: 7, 1
- Nicotinate and nicotinamide metabolism: 7, 7
- Primary bile acid biosynthesis: 6, 2
- Cysteine and methionine metabolism: 6, 4
- Anthocyanin biosynthesis: 6, 1
- Thiamine metabolism: 5, 4
- Atrazine degradation: 4, 3
- Valine, leucine and isoleucine degradation: 4, 2
- Retinol metabolism: 4, 5
- Propanoate metabolism: 4, 3
- Benzoate degradation: 3, 3
- Citrate cycle (TCA cycle): 3, 3
- alpha-Linolenic acid metabolism: 3, 1
- Taurine and hypotaurine metabolism: 3, 3
- Fatty Acid Degradation: 3, 6
- Lysine biosynthesis: 3, 0
- Drug metabolism - cytochrome P450: 3, 4
- Glutathione metabolism: 3, 3
- D-Glutamine and D-glutamate metabolism: 3, 2
- Methane metabolism: 2, 4
- Vitamin B6 metabolism: 2, 1
- Phenylalanine metabolism: 2, 4
- Steroid biosynthesis: 2, 1
- Carbon fixation in photosynthetic organisms: 2, 2
- Histidine metabolism: 2, 2
- Phenylalanine, tyrosine and tryptophan biosynthesis: 2, 2
- Ether lipid metabolism: 2, 1
- Chloroalkane and chloroalkene degradation: 2, 4
- Naphthalene degradation: 2, 4
- D-Alanine metabolism: 2, 2
- Carotenoid biosynthesis: 2, 2
- Glycerolipid metabolism: 2, 5
- C5-Branched dibasic acid metabolism: 2, 2
- Tyrosine metabolism: 2, 5
- Folate biosynthesis: 2, 1
- Fatty acid biosynthesis: 2, 0
- (aminomethyl)phosphonate degradation: 1, 1
- beta-Alanine metabolism: 1, 1
- Phosphonate and phosphinate metabolism: 1, 1
- pyruvate fermentation to opines: 1, 1
- poly(ribitol phosphate) wall teichoic acid biosynthesis I (B. subtilis): 1, 1
- Sphingolipid metabolism: 1, 1
- fructan biosynthesis: 1, 1
- glycerol degradation I: 1, 2
- citrate lyase activation: 1, 1
- Clavulanic acid biosynthesis: 1, 1
- acetyl-CoA fermentation to butanoate II: 1, 1
- Synthesis and degradation of ketone bodies: 1, 1
- Lysine degradation: 1, 0
- Butanoate metabolism: 1, 1
- Streptomycin biosynthesis: 1, 2
- rubber biosynthesis: 1, 1
- Nitrogen metabolism: 1, 1
- sophoraflavanone G biosynthesis: 1, 1
- glycerol degradation V: 1, 3
- heterolactic fermentation: 1, 1
- ATP biosynthesis: 1, 5
- Lipopolysaccharide biosynthesis: 1, 1
- superpathway of methylglyoxal degradation: 1, 2
- aerobic respiration I (cytochrome c): 1, 1
- dibenzothiophene desulfurization: 1, 1
- Geraniol degradation: 1, 1
- Toluene degradation: 1, 1
- Cyanoamino acid metabolism: 1, 1
- Metabolism of xenobiotics by cytochrome P450: 1, 4
- Ascorbate and aldarate metabolism: 1, 1
- Glycosphingolipid biosynthesis - ganglio series: 1, 1
- vicianin bioactivation: 1, 1
- Drug metabolism - other enzymes: 1, 1
- sedoheptulose bisphosphate bypass: 1, 3
- Glyoxylate and dicarboxylate metabolism: 1, 2
- pentose phosphate pathway (oxidative branch) I: 1, 1
- superpathway of pentose and pentitol degradation: 1, 1
- L-isoleucine degradation I: 1, 0
- enterobacterial common antigen biosynthesis: 1, 0
- L-leucine degradation I: 1, 0
- superpathway of chorismate metabolism: 1, 0
- Valine, leucine and isoleucine biosynthesis: 1, 0

Biomass reaction GramPositiveBiomass auto biomass: 41.2914 ATP + 0.00793966 NAD + 0.00793966 NADP + 0.00793966 CoA + 0.00793966 FAD + 0.00793966 Pyridoxal phosphate + 0.00793966 S-Adenosyl-L-methionine + 0.261005 L-Glutamate + 0.00793966 Heme + 0.00793966 Mn2+ + 0.409331 Glycine + 0.00793966 Zn2+ + 0.267561 L-Alanine + 0.0424026 GTP + 0.323695 L-Lysine + 0.148326 L-Aspartate + 0.00793966 GSH + 0.00793966 Sulfate + 0.193398 L-Arginine + 0.0261242 CTP + 0.261005 L-Glutamine + 0.216753 L-Serine + 0.00793966 TPP + 0.00793966 Cu2+ + 0.113498 L-Methionine + 0.0282247 UTP + 0.00793966 Ca2+ + 0.0544956 L-Tryptophan + 0.176189 L-Phenylalanine + 41.257 H+ + 0.11104 L-Tyrosine + 0.056954 L-Cysteine + 0.00793966 Tetrahydrofolate + 0.00793966 Cl- + 0.34746 L-Leucine + 0.017691 dATP + 0.00793966 Putrescine + 0.0819482 L-Histidine + 0.161028 L-Proline + 0.148326 L-Asparagine + 0.00793966 Co2+ + 0.307716 L-Valine + 0.186842 L-Threonine + 0.00793966 Calomide + 0.00793966 10-Formyltetrahydrofolate + 0.00793966 K+ + 0.00793966 Riboflavin + 0.00918683 dGTP + 0.00793966 Mg + 0.00793966 Spermidine + 0.270429 L-Isoleucine + 0.00793966 5-Methyltetrahydrofolate + 0.00918683 dCTP + 0.017691 TTP + 0.00793966 Siroheme + 0.00180606 Bactoprenyl diphosphate + 0.00793966 Fe2+ + 0.00793966 fe3 + 0.00180606 tcam + 0.00793966 ACP + 0.00793966 2-Demethylmenaquinone 8 + 0.00793966 Menaquinone 8 + 0.00858713 phosphatidylethanolamine dioctadecanoyl + 0.00858713 Phosphatidylglycerol dioctadecanoyl + 0.00793966 Ubiquinone-8 + 0.00180606 Peptidoglycan polymer (n subunits) + 0.00180606 glycerol teichoic acid (n=45), linked, unsubstituted + 0.00180606 glycerol teichoic acid (n=45), linked, D-ala substituted + 0.00180606 glycerol teichoic acid (n=45), linked, glucose substituted + 0.00858713 Diisoheptadecanoylphosphatidylethanolamine + 0.00858713 Dianteisoheptadecanoylphosphatidylethanolamine + 0.00858713 Diisoheptadecanoylphosphatidylglycerol + 0.00858713 Dianteisoheptadecanoylphosphatidylglycerol + 0.00180606 Stearoyllipoteichoic acid (n=24), linked, unsubstituted + 0.00180606 Isoheptadecanoyllipoteichoic acid (n=24), linked, unsubstituted + 0.00180606 Anteisoheptadecanoyllipoteichoic acid (n=24), linked, unsubstituted + 0.00180606 Stearoyllipoteichoic acid (n=24), linked, glucose substituted + 0.00180606 Isoheptadecanoyllipoteichoic acid (n=24), linked, glucose substituted + 0.00180606 Anteisoheptadecanoyllipoteichoic acid (n=24), linked, glucose substituted + 0.00180606 Stearoyllipoteichoic acid (n=24), linked, N-acetyl-D-glucosamine + 0.00180606 Isoheptadecanoyllipoteichoic acid (n=24), linked, N-acetyl-D-glucosamine + 0.00180606 Anteisoheptadecanoyllipoteichoic acid (n=24), linked, N-acetyl-D-glucosamine + 0.00180606 Stearoyllipoteichoic acid (n=24), linked, D-alanine substituted + 0.00180606 Isoheptadecanoyllipoteichoic acid (n=24), linked, D-alanine substituted + 0.00180606 Anteisoheptadecanoyllipoteichoic acid (n=24), linked, D-alanine substituted + 0.00858713 Stearoylcardiolipin (B. subtilis) + 0.00858713 Isoheptadecanoylcardiolipin (B. subtilis) + 0.00858713 Anteisoheptadecanoylcardiolipin (B. subtilis) + Protein biosynthesis + DNA replication + RNA transcription => 45.354 H2O + 41.257 ADP + 41.2491 Phosphate + 0.184902 PPi + 0.00793966 Dimethylbenzimidazole + 0.00793966 Cobinamide + Biomass + 0.00793966 apo-ACP + 0.00722423 Peptidoglycan polymer (n-1 subunits)